One subsystem of Path2Models BMID000000140984, a genome-scale metabolic model of Staphylococcus aureus (strain MW2): 25 reactions and 27 genes.
The model assigns no subsystems; reactions are grouped by the KEGG pathway of their KEGG reaction, so a group may be only a fragment of its pathway. Arrows are two-way because the pipeline did not curate directions.

1. oxalosuccinate carboxy-lyase (2-oxoglutarate-forming), EC 1.1.1.41, 1.1.1.42, 4.1.1.-
   H(+) + oxalatosuccinate(3-) <-> CO(2) + 2-oxoglutarate  (intracellular)
   Genes: MW1638

2. 2-oxoglutarate:ferredoxin oxidoreductase (decarboxylating), EC 1.2.7.3
   2 H(+) + CO(2) + 2 reduced ferredoxin + succinyl-CoA(5-) <-> CoA + 2 oxidized ferredoxin + 2-oxoglutarate  (intracellular)
   Genes: MW1172 or MW1173 or MW0979 or MW1302 or MW1303 or MW1471

3. R00621, EC 1.2.4.2
   2 H(+) + 2-oxoglutarate + Thiamine diphosphate <-> CO(2) + 3-Carboxy-1-hydroxypropyl-ThPP  (intracellular)
   Genes: MW1303 or MW0979 or MW1172 or MW1173 or MW1302 or MW1471

4. R03316, EC 1.2.4.2
   [Dihydrolipoyllysine-residue succinyltransferase] S-succinyldihydrolipoyllysine + Thiamine diphosphate <-> 3-Carboxy-1-hydroxypropyl-ThPP + Enzyme N6-(lipoyl)lysine  (intracellular)
   Genes: MW1303 or MW0979 or MW1172 or MW1173 or MW1302 or MW1471

5. R03270, EC 1.2.4.1
   H(+) + [Dihydrolipoyllysine-residue acetyltransferase] S-acetyldihydrolipoyllysine + Thiamine diphosphate <-> 2-Hydroxyethyl-ThPP + Enzyme N6-(lipoyl)lysine  (intracellular)
   Genes: MW0976 or MW0977 or MW0978 or MW0979 or MW1471

6. pyruvate:thiamin diphosphate acetaldehydetransferase (decarboxylating), EC 1.2.4.1, 2.2.1.6, 4.1.1.1
   H(+) + H(+) + pyruvate + Thiamine diphosphate <-> CO(2) + 2-Hydroxyethyl-ThPP  (intracellular)
   Genes: MW0976 or MW0977 or MW1978 or MW1979 or MW2132 or MW0978 or MW0979 or MW1471

7. ATP:oxaloacetate carboxy-lyase (transphosphorylating;phosphoenolpyruvate-forming), EC 4.1.1.49
   CO(2) + ADP + phosphoenolpyruvate <-> ATP + oxaloacetate  (intracellular)
   Genes: MW1729

8. acetyl-CoA:oxaloacetate C-acetyltransferase (thioester-hydrolysing), EC 2.3.3.1, 2.3.3.3, 4.1.3.7
   H2O + acetyl-CoA(4-) + oxaloacetate <-> H(+) + CoA + citrate  (intracellular)
   Genes: MW1639

9. citrate hydro-lyase (cis-aconitate-forming), EC 4.2.1.3, 4.2.1.4
   H2O + cis-aconitate(3-) <-> citrate  (intracellular)
   Genes: MW1237

10. acetyl-CoA:oxaloacetate C-acetyltransferase [(pro-S)-carboxymethyl-forming, ADP-phosphorylating], EC 2.3.3.8, 4.1.3.6
   CoA + citrate + ATP <-> acetyl-CoA(4-) + oxaloacetate + ADP + phosphate  (intracellular)
   Genes: MW1639

11. acetyl-CoA:enzyme N6-(dihydrolipoyl)lysine S-acetyltransferase, EC 2.3.1.12
   dihydrolipoylprotein + acetyl-CoA(4-) <-> CoA + [Dihydrolipoyllysine-residue acetyltransferase] S-acetyldihydrolipoyllysine  (intracellular)
   Genes: MW0978 or MW0976 or MW0977 or MW0979 or MW1471

12. pyruvate:ferredoxin 2-oxidoreductase (CoA-acetylating), EC 1.2.7.-, 1.2.7.1
   H(+) + CO(2) + reduced ferredoxin + acetyl-CoA(4-) <-> CoA + oxidized ferredoxin + pyruvate  (intracellular)
   Genes: MW0201 or MW0976 or MW0977 or MW0978 or MW0979 or MW1471

13. Pyruvate:carbon-dioxide ligase (ADP-forming), EC 6.4.1.1
   pyruvate + ATP + bicarbonate <-> H(+) + oxaloacetate + ADP + phosphate  (intracellular)
   Genes: MW0997

14. GTP:oxaloacetate carboxy-lyase (adding GTP;phosphoenolpyruvate-forming), EC 4.1.1.32
   H(+) + oxaloacetate + GTP <-> CO(2) + GDP(2-) + phosphoenolpyruvate  (intracellular)
   Genes: MW1729

15. ITP:oxaloacetate carboxy-lyase (adding ITP; phosphoenolpyruvate-forming), EC 4.1.1.32, 4.1.1.49
   H(+) + CO(2) + phosphoenolpyruvate + IDP <-> ITP(3-) + oxaloacetate  (intracellular)
   Genes: MW1729

16. Succinate:CoA ligase (IDP-forming), EC 6.2.1.4
   H(+) + phosphate + IDP + succinyl-CoA(5-) <-> CoA + succinate(2-) + ITP(3-)  (intracellular)
   Genes: MW1128 or MW1129

17. Succinate:CoA ligase (ADP-forming), EC 6.2.1.4, 6.2.1.5
   ADP + phosphate + succinyl-CoA(5-) <-> CoA + succinate(2-) + ATP  (intracellular)
   Genes: MW1128 or MW1129

18. Succinate:CoA ligase (GDP-forming), EC 6.2.1.4
   H(+) + CoA + succinate(2-) + GTP <-> GDP(2-) + phosphate + succinyl-CoA(5-)  (intracellular)
   Genes: MW1128 or MW1129

19. succinyl-CoA:enzyme N6-(dihydrolipoyl)lysine S-succinyltransferase, EC 2.3.1.61
   dihydrolipoylprotein + succinyl-CoA(5-) <-> CoA + [Dihydrolipoyllysine-residue succinyltransferase] S-succinyldihydrolipoyllysine  (intracellular)
   Genes: MW1302 or MW0979 or MW1172 or MW1173 or MW1303 or MW1471

20. Succinate:ubiquinone oxidoreductase, EC 1.3.5.1
   succinate(2-) + Ubiquinone <-> Ubiquinol + fumarate(2-)  (intracellular)
   Genes: MW1030 or MW1031 or MW1032

21. (S)-malate hydro-lyase (fumarate-forming), EC 4.2.1.2
   H2O + fumarate(2-) <-> (S)-malate  (intracellular)
   Genes: MW1792

22. Isocitrate:NAD+ oxidoreductase (decarboxylating), EC 1.1.1.286, 1.1.1.41
   NAD(+) + isocitrate(3-) <-> NADH(2-) + CO(2) + 2-oxoglutarate  (intracellular)
   Genes: MW1638

23. enzyme N6-(dihydrolipoyl)lysine:NAD+ oxidoreductase, EC 1.8.1.4
   H(+) + NADH(2-) + Enzyme N6-(lipoyl)lysine <-> dihydrolipoylprotein + NAD(+)  (intracellular)
   Genes: MW0979 or MW1471 or MW1172 or MW1173 or MW1302 or MW1303 or MW1468 or MW1469 or MW1470 or MW0976 or MW0977 or MW0978

24. Isocitrate:NADP+ oxidoreductase, EC 1.1.1.42
   H(+) + oxalatosuccinate(3-) + NADPH <-> NADP(+) + isocitrate(3-)  (intracellular)
   Genes: MW1638

25. isocitrate hydro-lyase (cis-aconitate-forming), EC 4.2.1.3
   H2O + cis-aconitate(3-) <-> isocitrate(3-)  (intracellular)
   Genes: MW1237

Subsystem: Citrate cycle (TCA cycle)